Cardiolipin Biosynthesis CL(18:4(6Z,9Z,12Z,15Z)/20:5(5Z,8Z,11Z,14Z,17Z)/18:1(9Z)/20:3(11Z,14Z,17Z)) (SMP0298390, PW304033)

Organism: Mus musculus
Category: Metabolite Pathway / Metabolic
Propagated by homology from PW222001

Summary:
Cardiolipin (CL) is an important component of the inner mitochondrial membrane where it constitutes about 20% of the total lipid composition. It is essential for the optimal function of numerous enzymes that are involved in mitochondrial energy metabolism (Wikipedia). Cardiolipin biosynthesis occurs mainly in the mitochondria, but there also exists an alternative synthesis route for CDP-diacylglycerol that takes place in the endoplasmic reticulum. This second route may supplement this pathway. All membrane-localized enzymes are coloured dark green in the image. First, dihydroxyacetone phosphate (or glycerone phosphate) from glycolysis is used by the cytosolic enzyme glycerol-3-phosphate dehydrogenase [NAD(+)] to synthesize sn-glycerol 3-phosphate. Second, the mitochondrial outer membrane enzyme glycerol-3-phosphate acyltransferase esterifies an acyl-group to the sn-1 position of sn-glycerol 3-phosphate to form 1-acyl-sn-glycerol 3-phosphate (lysophosphatidic acid or LPA). Third, the enzyme 1-acyl-sn-glycerol-3-phosphate acyltransferase converts LPA into phosphatidic acid (PA or 1,2-diacyl-sn-glycerol 3-phosphate) by esterifying an acyl-group to the sn-2 position of the glycerol backbone. PA is then transferred to the inner mitochondrial membrane to continue cardiolipin synthesis. Fourth, magnesium-dependent phosphatidate cytidylyltransferase catalyzes the conversion of PA into CDP-diacylglycerol. Fifth, CDP-diacylglycerol--glycerol-3-phosphate 3-phosphatidyltransferase synthesizes phosphatidylglycerophosphate (PGP). Sixth, phosphatidylglycerophosphatase and protein-tyrosine phosphatase dephosphorylates PGP to form phosphatidylglycerol (PG). Last, cardiolipin synthase catalyzes the synthesis of cardiolipin by transferring a phosphatidyl group from a second CDP-diacylglycerol to PG. It requires a divalent metal cation cofactor.

Reactions among these elements:
1. Dihydroxyacetone phosphate + NADH => Glycerol 3-phosphate + NAD; enzyme: Glycerol-3-phosphate dehydrogenase [NAD(+)], cytoplasmic (Gpd1)
2. Stearidonoyl-CoA + Glycerol 3-phosphate => Coenzyme A + LysoPA(18:4(6Z,9Z,12Z,15Z)/0:0); enzyme: Glycerol-3-phosphate acyltransferase (Gpam)
3. LysoPA(18:4(6Z,9Z,12Z,15Z)/0:0) + Eicosapentaenoyl-CoA => Coenzyme A + PA(18:4(6Z,9Z,12Z,15Z)/20:5(5Z,8Z,11Z,14Z,17Z)); enzyme: 1-Acyl-sn-glycerol-3-phosphate acyltransferase epsilon

Proteins:
Glycerol-3-phosphate dehydrogenase [NAD(+)], cytoplasmic (Gpd1, P13707); Glycerol-3-phosphate dehydrogenase [NAD(+)], cytoplasmic (Gpd1, Q5DTS5); 1-Acyl-sn-glycerol-3-phosphate acyltransferase epsilon (Agpat5, Q9D1E8); 1-acyl-sn-glycerol-3-phosphate acyltransferase epsilon (Agpat5, Q8CGN6); Phosphatidate cytidylyltransferase 2 (Cds2, Q99L43); Phosphatidate cytidylyltransferase 2 (Cds2, Q6NSU1); CDP-diacylglycerol--glycerol-3-phosphate 3-phosphatidyltransferase, mitochondrial (Pgs1, Q8BHF7); CDP-diacylglycerol--glycerol-3-phosphate 3-phosphatidyltransferase, mitochondrial (Pgs1, Q8R4R7); Phosphatidylglycerophosphatase and protein-tyrosine phosphatase 1 (Ptpmt1, Q66GT5); Phosphatidylglycerophosphatase and protein-tyrosine phosphatase 1 (Ptpmt1, Q9D622); Glycerol-3-phosphate acyltransferase; Cardiolipin synthase

Genes in the diagram:
Gpam, Crls1

Metabolites:
Coenzyme A; Cytidine monophosphate; Cytidine triphosphate; Dihydroxyacetone phosphate; Eicosapentaenoyl-CoA; Glycerol 3-phosphate; Hydrogen Ion; LysoPA(18:4(6Z,9Z,12Z,15Z)/0:0); NAD; NADH; PA(18:4(6Z,9Z,12Z,15Z)/20:5(5Z,8Z,11Z,14Z,17Z)); PG(16:0/16:0); Phosphate; Pyrophosphate; Stearidonoyl-CoA; Water

References:
PMID 3027100, PMID 3755721, PMID 3015943, PMID 1721057, PMID 16682971, PMID 16141072